cochliobolus_maize_leaf_community (niazchebuet/mazie_CH): Styrene degradation
Organism: an organism or community that the file does not name
12 reactions and 13 genes.
The model file names no subsystems; reactions are grouped by the subsystem or pathway that their identifiers have in BiGG, VMH, KEGG or MetaCyc, so a group may be only a fragment of its pathway.

- Acrylamide ⇌ Acrylonitrile + H2O in the cytosol. acrylamide hydro-lyase, encoded by GRMZM2G178517 or GRMZM2G111225.
- Acrylamide ⇌ Acrylonitrile + H2O in the d. acrylamide hydro-lyase, encoded by GRMZM2G178517 or GRMZM2G111225.
- 2-Hydroxyphenylacetate + Oxygen + H+ + NADH → H2O + NAD + Homogentisate in the cytosol. rxn03750, encoded by GRMZM2G141383.
- H+ + NADH + Oxygen + 2-Hydroxyphenylacetate → H2O + NAD + Homogentisate in the compartment p. rxn03750, encoded by GRMZM2G141383.
- 2-Hydroxyphenylacetate + Oxygen + H+ + NADH → H2O + NAD + Homogentisate in the d. rxn03750, encoded by GRMZM2G141383.
- NADH + H+ + Oxygen + 2-Hydroxyphenylacetate → H2O + NAD + Homogentisate in the q. rxn03750, encoded by GRMZM2G141383.
- Styrene + H+ + NADPH + Oxygen ⇌ Styrene Oxide + H2O + NADP in the mitochondrion. rxn06921, encoded by GRMZM2G141383.
- Styrene + H+ + NADPH + Oxygen ⇌ Styrene Oxide + H2O + NADP in the compartment p. rxn06921, encoded by GRMZM2G141383.
- Styrene + H+ + Oxygen + NADPH ⇌ Styrene Oxide + NADP + H2O in the compartment x. rxn06921, encoded by GRMZM2G141383.
- Styrene + H+ + NADPH + Oxygen ⇌ Styrene Oxide + H2O + NADP in the nucleus. rxn06921, encoded by GRMZM2G141383.
- Styrene + H+ + NADPH + Oxygen ⇌ Styrene Oxide + H2O + NADP in the q. rxn06921, encoded by GRMZM2G141383.
- Acrylate + Ammonia ⇌ Acrylamide + H2O in the q. AMID5, encoded by GRMZM2G443495 or GRMZM2G023023 or GRMZM2G443495 or GRMZM2G103825 or GRMZM2G443495 or GRMZM2G111309 or GRMZM2G443495 or GRMZM2G159542 or GRMZM2G443495 or GRMZM2G117614 or GRMZM2G443495 or GRMZM2G022192 or GRMZM2G443495 or GRMZM2G053466 or GRMZM2G443495 or GRMZM2G169087 or GRMZM2G443495 or GRMZM5G819320 or GRMZM2G023023 or GRMZM2G103825 or GRMZM2G023023 or GRMZM2G111309 or GRMZM2G023023 or GRMZM2G159542 or GRMZM2G023023 or GRMZM2G117614 or GRMZM2G023023 or GRMZM2G022192 or GRMZM2G023023 or GRMZM2G053466 or GRMZM2G023023 or GRMZM2G169087 or GRMZM2G023023 or GRMZM5G819320 or GRMZM2G103825 or GRMZM2G111309 or GRMZM2G103825 or GRMZM2G159542 or GRMZM2G103825 or GRMZM2G117614 or GRMZM2G103825 or GRMZM2G022192 or GRMZM2G103825 or GRMZM2G053466 or GRMZM2G103825 or GRMZM2G169087 or GRMZM2G103825 or GRMZM5G819320 or GRMZM2G111309 or GRMZM2G159542 or GRMZM2G111309 or GRMZM2G117614 or GRMZM2G111309 or GRMZM2G022192 or GRMZM2G111309 or GRMZM2G053466 or GRMZM2G111309 or GRMZM2G169087 or GRMZM2G111309 or GRMZM5G819320 or GRMZM2G159542 or GRMZM2G117614 or GRMZM2G159542 or GRMZM2G022192 or GRMZM2G159542 or GRMZM2G053466 or GRMZM2G159542 or GRMZM2G169087 or GRMZM2G159542 or GRMZM5G819320 or GRMZM2G117614 or GRMZM2G022192 or GRMZM2G117614 or GRMZM2G053466 or GRMZM2G117614 or GRMZM2G169087 or GRMZM2G117614 or GRMZM5G819320 or GRMZM2G022192 or GRMZM2G053466 or GRMZM2G022192 or GRMZM2G169087 or GRMZM2G022192 or GRMZM5G819320 or GRMZM2G053466 or GRMZM2G169087 or GRMZM2G053466 or GRMZM5G819320 or GRMZM2G169087 or GRMZM5G819320.